One subsystem of 1235829.3 (emmamglass/PATHGENN), a genome-scale metabolic model of Streptococcus pyogenes A20: 26 reactions and 31 genes.
The model file names no subsystems; reactions are grouped by the subsystem or pathway that their identifiers have in BiGG, VMH, KEGG or MetaCyc, so a group may be only a fragment of its pathway.
Identifiers like ljo:LJ_0195 are KEGG genes, often of other species, which seem to stand in for this genome's matching genes.

1. ATP:alpha-D-glucose 6-phosphotransferase, EC 2.7.1.1, 2.7.1.2
   ALPHA-D-GLUCOSE + ATP <-> 6-O-phosphonato-alpha-D-glucopyranose + ADP + H+  (cytosol)
   Genes: ljo:LJ_0195 or myl:C3E77_01360 or spy:SPy_1529 or pnr:AT302_01195 or fmo:C4N19_01680

2. RXN-6182, EC 5.3.1.9
   6-O-phosphonato-alpha-D-glucopyranose <-> 6-O-phosphonato-beta-D-fructofuranose  (cytosol)
   Genes: eri:EEI45_01100 or spy:SPy_0215

3. 6-phosphofructokinase, EC 2.7.1.11
   ATP + 6-O-phosphonato-beta-D-fructofuranose <-> ADP + H+ + 1,6-di-O-phosphonato-beta-D-fructofuranose  (cytosol)
   Genes: spy:SPy_1283

4. 1,6-Diphosphofructose aldolase, EC 4.1.2.13
   1,6-di-O-phosphonato-beta-D-fructofuranose <-> Glycerone-phosphate + Glyceraldehyde3-phosphate  (cytosol)
   Genes: spy:SPy_1889

5. Triosephosphate Isomerase, EC 5.3.1.1
   Glyceraldehyde3-phosphate <-> Glycerone-phosphate  (cytosol)
   Genes: spy:SPy_0613

6. D-glyceraldehyde 3-phosphate:NADP+ oxidoreductase, EC 1.2.1.9
   H2O + NADP + Glyceraldehyde3-phosphate <-> 3-Phosphoglycerate + NADPH + 2 H+  (cytosol)
   Genes: spy:SPy_1371

7. 2-Phospho-D-glycerate 2,3-phosphomutase, EC 5.4.2.1, 5.4.2.11, 5.4.2.12
   3-Phosphoglycerate <-> 2-Phospho-D-glycerate  (cytosol)
   Genes: spy:SPy_1429

8. 14-3-2-protein, EC 4.2.1.11
   2-Phospho-D-glycerate <-> H2O + Phosphoenolpyruvate  (cytosol)
   Genes: spy:SPy_0731

9. ATP:pyruvate 2-O-phosphotransferase, EC 2.7.1.40
   ADP + Phosphoenolpyruvate + H+ <-> ATP + Pyruvate  (cytosol)
   Genes: spy:SPy_1282

10. (S)-Lactate:NAD+ oxidoreductase, EC 1.1.1.27
   L-Lactate + NAD <-> NADH + Pyruvate + H+  (cytosol)
   Genes: spy:SPy_1151

11. pyruvate dehydrogenase E1 component alpha subunit, EC 1.2.4.1, 2.2.1.6, 4.1.1.1
   Pyruvate + TPP + H+ -> 2-Hydroxyethyl-ThPP + CO2  (cytosol)
   Genes: spz:M5005_Spy0752 or spy:SPy_1026

12. 2-(alpha-Hydroxyethyl)thiamine diphosphate:lipoamide, EC 1.2.4.1
   Lipoamide + 2-Hydroxyethyl-ThPP <-> TPP + S-Acetyldihydrolipoamide  (cytosol)
   Genes: spz:M5005_Spy0752 or spy:SPy_1026

13. DIHYDLIPACETRANS-RXN, EC 2.3.1.12
   Dihydrolipoamide + Acetyl-CoA <-> S-Acetyldihydrolipoamide + CoA  (cytosol)
   Genes: spy:SPy_1029

14. 3-PGK, EC 2.7.2.3
   ATP + 3-Phosphoglycerate <-> ADP + 1,3-Bisphospho-D-glycerate  (cytosol)
   Genes: spy:SPy_1881 or dsd:GD606_04755

15. 3-phosphoglyceraldehyde dehydrogenase, EC 1.2.1.12, 1.2.1.59
   NAD + Phosphate + Glyceraldehyde3-phosphate <-> 1,3-Bisphospho-D-glycerate + NADH + H+  (cytosol)
   Genes: spy:SPy_0274

16. Protein-N(pai)-phosphohistidine:sugar N(pai)-phosphotransferase, EC 2.7.1.69
   Ursin + Protein N-pros-phosphohistidine <-> Arbutin-6P + Protein histidine  (cytosol)
   Genes: slq:M495_02255

17. Arbutin 6-phosphate glucohydrolase, EC 3.2.1.86
   Arbutin-6P + H2O <-> Quinol + beta-D-Glucose 6-phosphate  (cytosol)
   Genes: spy:SPy_0574 or spy:SPy_1328

18. Glucokinase, EC 2.7.1.1, 2.7.1.2
   beta-D-Glucose + ATP <-> beta-D-Glucose 6-phosphate + ADP + H+  (cytosol)
   Genes: ljo:LJ_0195 or myl:C3E77_01360 or spy:SPy_1529 or pnr:AT302_01195 or fmo:C4N19_01680

19. Glucose-6-Phosphate Isomerase, EC 5.1.3.15, 5.3.1.9
   D-glucose-6-phosphate <-> beta-D-Glucose 6-phosphate  (cytosol)
   Genes: eri:EEI45_01100 or spy:SPy_0215

20. Glucose-6-Phosphate Isomerase, EC 5.3.1.9
   beta-D-Glucose 6-phosphate <-> D-fructose-6-phosphate  (cytosol)
   Genes: eri:EEI45_01100 or spy:SPy_0215

21. Salicin 6-phosphate glucohydrolase, EC 3.2.1.86
   Salicin-6P + H2O <-> Saligenin + beta-D-Glucose 6-phosphate  (cytosol)
   Genes: spy:SPy_0574 or spy:SPy_1328

22. Protein-N(pai)-phosphohistidine:sugar N(pai)-phosphotransferase, EC 2.7.1.69
   Salicin + Protein N-pros-phosphohistidine <-> Salicin-6P + Protein histidine  (cytosol)
   Genes: slq:M495_02255

23. ALCOHOL-DEHYDROG-RXN, EC 1.1.1.1, 1.1.1.71
   Ethanol + NAD <-> NADH + H+ + Acetaldehyde  (cytosol)
   Genes: spz:M5005_Spy0039 or std:SPPN_10495 or spy:SPy_0044

24. Aldose 1-epimerase, EC 5.1.3.3
   D-Glucose <-> beta-D-Glucose  (cytosol)
   Genes: ssv:SSU98_0443

25. Phosphoglucomutase, EC 5.4.2.2, 5.4.2.5
   Glucose-1-phosphate <-> D-glucose-6-phosphate  (cytosol)
   Genes: salx:SALLE_v1c03860 or spy:SPy_1224

26. Enzyme N6-(Dihydrolipoyl)Lysine:Nad+ Oxidoreductase; Dihydrolipoyl Dehydrogenase, EC 1.8.1.4
   Dihydrolipoamide-E + NAD <-> Enzyme N6-(lipoyl)lysine + NADH + H+  (cytosol)
   Genes: spy:SPy_1031

Genes: ljo:LJ_0195, myl:C3E77_01360, spy:SPy_1529, pnr:AT302_01195, fmo:C4N19_01680, slq:M495_02255, eri:EEI45_01100, spy:SPy_0215, spy:SPy_1371, spy:SPy_0574, spy:SPy_1328, spz:M5005_Spy0039, std:SPPN_10495, spy:SPy_0044, spy:SPy_1029, spy:SPy_0731, ssv:SSU98_0443, spy:SPy_1151, salx:SALLE_v1c03860, spy:SPy_1224, spy:SPy_0274, spz:M5005_Spy0752, spy:SPy_1026, spy:SPy_1429, spy:SPy_0613, spy:SPy_1889, spy:SPy_1282, spy:SPy_1881, dsd:GD606_04755, spy:SPy_1031, spy:SPy_1283

Subsystem: Glycolysis / Gluconeogenesis